Path2Models BMID000000140284: Phenylalanine metabolism
Organism: Brevundimonas subvibrioides (strain ATCC 15264 / DSM 4735 / LMG 14903 / NBRC 16000 / CB 81)
24 reactions and 27 genes.
The model assigns no subsystems; reactions are grouped by the KEGG pathway of their KEGG reaction, so a group may be only a fragment of its pathway. Arrows are two-way because the pipeline did not curate directions.

1. R02601, EC 4.2.1.-, 4.2.1.80
   H2O + 2-Hydroxy-2,4-pentadienoate <-> 4-hydroxy-2-oxopentanoate  (intracellular)
   Genes: Bresu_3164
   KEGG R02601

2. L-Phenylalanine:2-oxoglutarate aminotransferase, EC 2.6.1.1, 2.6.1.24, 2.6.1.42, 2.6.1.5, 2.6.1.57, 2.6.1.58, 2.6.1.60, 2.6.1.7, 2.6.1.9
   2-oxoglutarate + L-phenylalanine <-> keto-phenylpyruvate + L-glutamate  (intracellular)
   Genes: Bresu_3307 or Bresu_2302
   KEGG R00694

3. Phenylpyruvate:oxygen oxidoreductase (hydroxylating,decarboxylating), EC 1.13.11.27
   CO(2) + (2-hydroxyphenyl)acetate <-> keto-phenylpyruvate + dioxygen  (intracellular)
   Genes: Bresu_0704 or MetaCyc_GHJJ_712_MONOMER
   KEGG R01372

4. Phenethylamine:oxygen oxidoreductase (deaminating), EC 1.4.3.21, 1.4.3.22, 1.4.3.4, 1.4.3.6
   H2O + dioxygen + phenylethylamine <-> NH4(+) + hydrogen peroxide + phenylacetaldehyde  (intracellular)
   Genes: Bresu_0419
   KEGG R02613

5. 2-phenylacetamide amidohydrolase, EC 3.5.1.4
   H(+) + H2O + 2-phenylacetamide <-> H(+) + NH4(+) + phenylacetate  (intracellular)
   Genes: Bresu_2457
   KEGG R02540

6. L-phenylalanine:NAD+ oxidoreductase (deaminating), EC 1.4.1.20, 1.4.1.9
   H2O + NAD(+) + L-phenylalanine <-> H(+) + NADH(2-) + NH4(+) + keto-phenylpyruvate  (intracellular)
   Genes: Bresu_2302 or Bresu_3307
   KEGG R00688

7. Phenylacetaldehyde:NAD+ oxidoreductase, EC 1.2.1.39, 1.2.1.5
   H2O + phenylacetaldehyde + NAD(+) <-> 2 H(+) + NADH(2-) + phenylacetate  (intracellular)
   Genes: Bresu_2132
   KEGG R02536

8. trans-cinnamate,NADH:oxygen oxidoreductase (2,3-hydroxylating), EC 1.14.12.19
   H(+) + NADH(2-) + dioxygen + (2E)-3-phenylprop-2-enoate <-> (2E)-3-(cis-5,6-dihydroxycyclohexa-1,3-dien-1-yl)prop-2-enoate + NAD(+)  (intracellular)
   Genes: Bresu_1559
   KEGG R06783

9. 3-phenylpropanoate,NADH:oxygen oxidoreductase (2,3-hydroxylating), EC 1.14.12.19
   H(+) + NADH(2-) + 3-phenylpropionate + dioxygen <-> 3-(cis-5,6-dihydroxycyclohexa-1,3-dienyl)propanoate + NAD(+)  (intracellular)
   Genes: Bresu_1559
   KEGG R06782

10. (S)-3-hydroxyacyl-CoA:NAD+ oxidoreductase, EC 1.1.1.157, 1.1.1.35
   H(+) + NADH(2-) + 3-oxoadipyl-CoA(5-) <-> 3-hydroxyadipyl-CoA + NAD(+)  (intracellular)
   Genes: Bresu_0266 or Bresu_0610 or MetaCyc_GHJJ_268_MONOMER or MetaCyc_GHJJ_615_MONOMER
   KEGG R06941

11. (3S)-3-hydroxyacyl-CoA hydro-lyase, EC 4.2.1.17
   H2O + 2,3-didehydroadipoyl-CoA <-> 3-hydroxyadipyl-CoA  (intracellular)
   Genes: Bresu_1876 or Bresu_0610
   KEGG R06942

12. acetaldehyde:NAD+ oxidoreductase (CoA-acetylating), EC 1.2.1.10
   H(+) + NADH(2-) + acetyl-CoA(4-) <-> CoA + acetaldehyde + NAD(+)  (intracellular)
   Genes: MetaCyc_GHJJ_168_MONOMER or MetaCyc_GHJJ_335_MONOMER or MetaCyc_GHJJ_908_MONOMER or MetaCyc_GHJJ_2038_MONOMER or MetaCyc_GHJJ_2080_MONOMER or MetaCyc_GHJJ_2163_MONOMER or MetaCyc_GHJJ_2461_MONOMER or MetaCyc_GHJJ_3001_MONOMER
   KEGG R00228

13. Aldehyde:NADP+ oxidoreductase, EC 1.2.1.39, 1.2.1.5
   H2O + phenylacetaldehyde + NADP(+) <-> H(+) + H(+) + phenylacetate + NADPH  (intracellular)
   Genes: Bresu_2132
   KEGG R02537

14. Phenylacetate:CoA ligase, EC 6.2.1.-, 6.2.1.30
   diphosphate(3-) + AMP + phenylacetyl-CoA(4-) <-> CoA + ATP + phenylacetate  (intracellular)
   KEGG R02539

15. L-Phenylalanine:oxygen oxidoreductase (deaminating), EC 1.4.3.2
   H2O + dioxygen + L-phenylalanine <-> NH4(+) + keto-phenylpyruvate + hydrogen peroxide  (intracellular)
   Genes: Bresu_2302 or Bresu_3307
   KEGG R00689

16. D-Phenylalanine:2-oxoglutarate aminotransferase, EC 2.6.1.21
   2-oxoglutarate + D-phenylalanine zwitterion <-> keto-phenylpyruvate + D-glutamate  (intracellular)
   Genes: Bresu_1784
   KEGG R01582

17. L-phenylalanine:pyruvate aminotransferase, EC 2.6.1.58
   pyruvate + L-phenylalanine <-> keto-phenylpyruvate + L-alanine zwitterion  (intracellular)
   Genes: Bresu_2302 or Bresu_3307
   KEGG R00692

18. L-Phenylalanine,tetrahydrobiopterin:oxygen oxidoreductase (4-hydroxylating), EC 1.14.16.1
   5,6,7,8-tetrahydrobiopterin + dioxygen + L-phenylalanine <-> H2O + D-erythro-7,8-dihydrobiopterin + L-tyrosine zwitterion  (intracellular)
   Genes: Bresu_1338
   KEGG R01795

19. L-Phenylalanine:oxygen 2-oxidoreductase (decarboxylating), EC 1.11.1.21, 1.11.1.7
   dioxygen + L-phenylalanine <-> CO(2) + 2-phenylacetamide  (intracellular)
   Genes: Bresu_2134
   KEGG R00698

20. phenylacetyl-CoA:oxygen oxidoreductase (1,2-epoxidizing), EC 1.14.13.149
   H2O + 2-(1,2-epoxy-1,2-dihydrophenyl)acetyl-CoA + NADP(+) <-> H(+) + dioxygen + phenylacetyl-CoA(4-) + NADPH  (intracellular)
   KEGG R09838

21. 2-(1,2-epoxy-1,2-dihydrophenyl)acetyl-CoA isomerase, EC 5.3.3.18
   oxepin-CoA <-> 2-(1,2-epoxy-1,2-dihydrophenyl)acetyl-CoA  (intracellular)
   Genes: Bresu_2021 or MetaCyc_GHJJ_2052_MONOMER
   KEGG R09837

22. 2-oxepin-2(3H)-ylideneacetyl-CoA hydrolyase, EC 3.7.1.16
   H2O + oxepin-CoA <-> 3-oxo-5,6-dehydrosuberyl-CoA semialdehyde  (intracellular)
   KEGG R09836

23. 3-oxo-5,6-dehydrosuberyl-CoA semialdehyde:NADP+ oxidoreductase, EC 1.17.1.7
   H2O + 3-oxo-5,6-dehydrosuberyl-CoA semialdehyde + NADP(+) <-> 2 H(+) + 3-oxo-5,6-dehydrosuberyl-CoA + NADPH  (intracellular)
   KEGG R09820

24. R09839
   CoA + 3-oxo-5,6-dehydrosuberyl-CoA <-> acetyl-CoA(4-) + 2,3-didehydroadipoyl-CoA  (intracellular)
   Genes: Bresu_2021
   KEGG R09839

Genes: Bresu_3164, Bresu_0419, Bresu_0704, MetaCyc_GHJJ_712_MONOMER, Bresu_3307, Bresu_2302, Bresu_1784, Bresu_2132, Bresu_2457, Bresu_1559, Bresu_1338, Bresu_2134, Bresu_2021, MetaCyc_GHJJ_2052_MONOMER, Bresu_1876, Bresu_0610, Bresu_0266, MetaCyc_GHJJ_268_MONOMER, MetaCyc_GHJJ_615_MONOMER, MetaCyc_GHJJ_168_MONOMER, MetaCyc_GHJJ_335_MONOMER, MetaCyc_GHJJ_908_MONOMER, MetaCyc_GHJJ_2038_MONOMER, MetaCyc_GHJJ_2080_MONOMER, MetaCyc_GHJJ_2163_MONOMER, MetaCyc_GHJJ_2461_MONOMER, MetaCyc_GHJJ_3001_MONOMER